# Vancomycin resistance - Paenibacillus polymyxa M1
KEGG pathway ppo01502
Organism: Paenibacillus polymyxa M1 (Prokaryotes > Bacteria > Bacilli > Paenibacillus)
Projected from a reference pathway through KEGG orthologs, so not all of it need apply to this organism.
Class: Human Diseases > Drug resistance: antimicrobial

Vancomycin (VCM) is a glycopeptide antibiotic agent that inhibits the synthesis of peptidolgycan in the production of bacterial cell walls. It is active in most Gram-positive bacteria and acts by binding to the D-Ala-D-Ala C-terminus of pentapeptide, thus blocking the addition of subunits to the peptidoglycan backbone. The resistance to VCM was first described among enterococci in the late 1980s in Europe. Subsequently, vancomycin-resistant enteococci (VRE) have been observed in many countries. The genes encoding resistance are carried on plasmids that can tranfer themselves from cell to cell and on tranponsons that can jump from plamids to the chromosome. Up to now, at least six resistance operon types are characterized, namely VanA, VanB, VanC, VanD, VanE and VanG. The VanA and VanB operons are detected on plasmids or in the chromosome, whereas the rest are found in the chromosome. In addition, Streptomyces, which is non-pathogenic, non-glycopeptide-producing actinomycete, also shows high-level resistance to VCM. In Streptomyces, novel genes (vanK and vanJ) are characterized with no counterparts found in the resistance clusters of pathogenic bacteria. The expression of vancomycin resistance pathway is induced by the VanS-VanR two component system, and D-Ala-D-Lac or D-Ala-D-Ser dipsipeptides are formed in place of D-Ala-D-Ala dipeptide. Thus, VCM cannot bind to pentadepsipeptide[D-Lac] or pentadepsipeptide[D-Ser]. The D-Ala-D-Lac variation shows high levels of resistance to VCM, especially in VanA type, wheras the D-Ala-D-Ser variation shows low levels of resistance. The modified pepidoglycan can interact with cross-linking enzymes (PBPs), thus cell wall is successfully formed.

Interactions and regulation (reference wiring, genes placed by orthology)
- Key: -> activation, -| inhibition, => induced expression, =| repressed expression, --- binding, -+- dissociation, ..> indirect effect, -/- lost interaction, ... state change.
- Vancomycin is linked to cseA (relation type not given)
- cseA -> walR1 (phosphorylation)
- walR1 => yodJ

Genes
- cseA (PPM_0646): sensor histidine kinase [K18345; EC 2.7.13.3]
- walR1 (PPM_2167): transcriptional regulatory protein WalR [K18349]
- ddl (PPM_0746): D-alanylalanine synthetase [K01921; EC 6.3.2.4]
- ddlB (PPM_2322): D-alanine-D-alanine ligase [K01921; EC 6.3.2.4]
- alr (PPM_1196): alanine racemase [K01775; EC 5.1.1.1]
- murF (PPM_3359): UDP-N-acetylmuramoylalanyl-D-glutamyl-2,6-diaminopimelate-D-alanyl-D-alanyl ligase [K01929; EC 6.3.2.10]
- mraY (PPM_3358): phospho-N-acetylmuramoyl-pentapeptide-transferase [K01000; EC 2.7.8.13]
- murG1 (PPM_0520): UDP-N-acetylglucosamine-N-acetylmuramyl-(pentapeptide) pyrophosphoryl-undecaprenol N-acetylglucosamine transferase [K02563; EC 2.4.1.227]
- murG3 (PPM_3355): UDP-N-acetylglucosamine-N-acetylmuramyl-(pentapeptide) pyrophosphoryl-undecaprenol N-acetylglucosamine transferase [K02563; EC 2.4.1.227]
- yodJ (PPM_0534): D-alanyl-D-alanine carboxypeptidase family protein [K07260; EC 3.4.17.14]

Related pathways
- Peptidoglycan biosynthesis
